Model Exported from COBRA Toolbox (emilpaulitz/PCM): Galactose metabolism
Organism: an organism or community that the file does not name
12 reactions and 1 gene.

- H2O, water + Sucrose + 0.447474 prot_standard -> Glucose + D-Fructose in the chloroplast. sucrose glucohydrolase (EC 3.2.1.10, 3.2.1.20, 3.2.1.26, 3.2.1.48), no gene assigned. KEGG R00801; MetaNetX MNXR146419. Evidence and GPR from Uniprot or BRENDA
- H2O, water + 3-beta-D-Galactosyl-sn-glycerol + 0.447474 prot_standard -> Glycerol + D-Galactose in the chloroplast. galactosylglycerol galactohydrolase (EC 3.2.1.22), no gene assigned. KEGG R01104; MetaNetX MNXR145004. Evidence and GPR from Uniprot or BRENDA
- D-Galactose + 0.447474 prot_standard -> alpha-D-Galactose in the chloroplast. D-galactose 1-epimerase; (EC 5.1.3.3), no gene assigned. KEGG R10619; MetaNetX MNXR113944. Unclear enzyme, but required to connect metabolism
- Adenosine 5-triphosphate + H+, proton + alpha-D-Galactose + 0.447474 prot_standard -> Adenosine 5-diphosphate + alpha-D-Galactose 1-phosphate in the chloroplast. ATP:alpha-D-galactose 1-phosphotransferase (EC 2.7.1.6), no gene assigned. Rhea 13553, 13554; KEGG R01092; MetaNetX MNXR198785. Evidence and GPR from Uniprot or BRENDA
- Adenosine 5-diphosphate + alpha-D-Galactose 1-phosphate + 0.447474 prot_standard -> Adenosine 5-triphosphate + H+, proton + alpha-D-Galactose in the chloroplast. ATP:alpha-D-galactose 1-phosphotransferase (reversible) (EC 2.7.1.6), no gene assigned. Rhea 13553, 13554; KEGG R01092; MetaNetX MNXR198785. Evidence and GPR from Uniprot or BRENDA
- Diphosphate, Pyrophosphate + UDP-alpha-D-galactose + H+, proton + 0.447474 prot_standard -> Uridine triphosphate + alpha-D-Galactose 1-phosphate in the chloroplast. UTP:alpha-D-galactose-1-phosphate uridylyltransferase (reversible) (EC 2.7.7.10, 2.7.7.64), no gene assigned. Rhea 14209, 14210; KEGG R00502; MetaNetX MNXR144933. Evidence and GPR from Uniprot or BRENDA
- Uridine triphosphate + alpha-D-Galactose 1-phosphate + 0.447474 prot_standard -> Diphosphate, Pyrophosphate + UDP-alpha-D-galactose + H+, proton in the chloroplast. UTP:alpha-D-galactose-1-phosphate uridylyltransferase (EC 2.7.7.10, 2.7.7.64), no gene assigned. Rhea 14209, 14210; KEGG R00502; MetaNetX MNXR144933. Evidence and GPR from Uniprot or BRENDA
- UDP-alpha-D-galactose + 2 H+, proton + Glucose 1-phosphate + 0.447474 prot_standard -> UDP-Glucose + alpha-D-Galactose 1-phosphate in the chloroplast. UDP-glucose:alpha-D-galactose-1-phosphate uridylyltransferase (reversible) (EC 2.7.7.12), no gene assigned. Rhea 13989, 13990; KEGG R00955; MetaNetX MNXR152269. Evidence and GPR from Uniprot or BRENDA
- UDP-Glucose + alpha-D-Galactose 1-phosphate + 0.447474 prot_standard -> UDP-alpha-D-galactose + 2 H+, proton + Glucose 1-phosphate in the chloroplast. UDP-glucose:alpha-D-galactose-1-phosphate uridylyltransferase (EC 2.7.7.12), no gene assigned. Rhea 13989, 13990; KEGG R00955; MetaNetX MNXR152269. Evidence and GPR from Uniprot or BRENDA
- 2 H+, proton + Glucose 1-phosphate + 0.11664 prot_G01274 -> alpha-D-Glucose 6-phosphate in the chloroplast. alpha-D-Glucose 1-phosphate 1,6-phosphomutase (EC 5.4.2.2), encoded by ATTul_0_5G50380. Rhea 23536, 23537; KEGG R00959; MetaNetX MNXR145963.
- alpha-D-Glucose 6-phosphate + 0.0395638 prot_G01274 -> 2 H+, proton + Glucose 1-phosphate in the chloroplast. alpha-D-Glucose 1-phosphate 1,6-phosphomutase (reversible) (EC 5.4.2.2), encoded by ATTul_0_5G50380. Rhea 23536, 23537; KEGG R00959; MetaNetX MNXR145963.
- alpha-D-Galactose + 0.447474 prot_standard -> D-Galactose in the chloroplast. D-galactose 1-epimerase; (reversible) (EC 5.1.3.3), no gene assigned. KEGG R10619; MetaNetX MNXR113944. Unclear enzyme, but required to connect metabolism